One subsystem of Nostoc-punctiforme (paromita98/RECONSTRUCTION-OF-GENOME-SCALE-METABOLIC-MODEL), a genome-scale metabolic model of Nostoc punctiforme: 80 reactions and 11 genes.

1. 2,5-dioxopentanoate:NADP+ 5-oxidoreductase, EC 1.2.1.26
   H2O + NADP + 2,5-Dioxopentanoate <=> 2 H+ + 2-Oxoglutarate + NADPH  (cytosol)
   Genes: NC_010628_1_1438451_1439875 or NC_010628_1_5750450_5749086 or NC_010628_1_6551287_6552795 or NC_010628_1_981508_982773
   KEGG R00264; MetaNetX MNXR106443

2. Ethanol:NAD+ oxidoreductase, EC 1.1.1.1
   NAD + Ethanol <=> H+ + NADH + Acetaldehyde  (cytosol)
   Genes: NC_010628_1_7714506_7713340
   KEGG R00754; MetaNetX MNXR95725

3. Acetaldehyde:NAD+ oxidoreductase, EC 1.2.1.3, 1.1.1.70
   H2O + NAD + Acetaldehyde => 2 H+ + NADH + Acetate  (cytosol)
   Genes: NC_010628_1_1438406_1439881 or NC_010628_1_6551287_6552795 or NC_010628_1_981508_982773
   KEGG R00710; MetaNetX MNXR95749

4. 3-aminopropanal:NAD+ oxidoreductase, EC 1.2.1.3, 1.1.1.70
   2 H+ + NADH + beta-Alanine <=> H2O + NAD + 3-Aminopropanal  (cytosol)
   Genes: NC_010628_1_1438406_1439881 or NC_010628_1_6551287_6552795 or NC_010628_1_981508_982773
   KEGG R00904; MetaNetX MNXR95748

5. Glycerol:NAD+ oxidoreductase, EC 1.1.1.1
   NAD + Glycerol <=> H+ + NADH + D-Glyceraldehyde  (cytosol)
   Genes: NC_010628_1_2990710_2989949 or NC_010628_1_7714506_7713340
   KEGG R01036; MetaNetX MNXR95709

6. D-Glyceraldehyde:NAD+ oxidoreductase, EC 1.2.1.3, 1.1.1.70
   H2O + NAD + D-Glyceraldehyde => 2 H+ + NADH + Glycerate  (cytosol)
   Genes: NC_010628_1_1438439_1439884 or NC_010628_1_6551287_6552795 or NC_010628_1_981508_982773
   KEGG R01752; MetaNetX MNXR100310

7. Butanoate:CoA ligase (AMP-forming), EC 6.2.1.3
   ATP + CoA + Butyrate => PPi + H+ + AMP + Butyryl-CoA  (cytosol)
   Genes: NC_010628_1_2510864_2509407
   KEGG R01176; MetaNetX MNXR106852

8. hexadecanoyl-CoA:NADP+ trans-2-oxidoreductase, EC 1.3.1.8
   H+ + NADPH + (2E)-Hexadecenoyl-CoA => NADP + Palmitoyl-CoA  (cytosol)
   Genes: NC_010628_1_4312004_4310940
   KEGG R01278; MetaNetX MNXR95375

9. Palmitate:CoA ligase (AMP-forming), EC 6.2.1.3
   ATP + CoA + Palmitate => PPi + H+ + AMP + Palmitoyl-CoA  (cytosol)
   Genes: NC_010628_1_2510864_2509407
   KEGG R01280; MetaNetX MNXR99153

10. 4-Aminobutyraldehyde:NAD+ oxidoreductase, EC 1.2.1.3, 1.1.1.70
   H2O + NADP + 4-Aminobutanal => 2 H+ + NADPH + GABA  (cytosol)
   Genes: NC_010628_1_1438439_1439884 or NC_010628_1_6551287_6552795 or NC_010628_1_981508_982773
   KEGG R01986; MetaNetX MNXR94991

11. Retinol:NAD+ oxidoreductase, EC 1.1.1.1
   NAD + Retinol <=> H+ + NADH + Retinal  (cytosol)
   Genes: NC_010628_1_7714506_7713340
   KEGG R02124; MetaNetX MNXR103439

12. Propane-1,3-diol:NAD+ 1-oxidoreductase, EC 1.1.1.1
   H+ + NADH + Propanal <=> NAD + Optal  (cytosol)
   Genes: NC_010628_1_7714506_7713340
   KEGG R02377; MetaNetX MNXR95727

13. 4-aminobutanal:NAD+ 1-oxidoreductase, EC 1.2.1.3, 1.1.1.70
   H2O + NAD + 4-Aminobutanal => 2 H+ + NADH + GABA  (cytosol)
   Genes: NC_010628_1_1438439_1439884 or NC_010628_1_6551287_6552795 or NC_010628_1_981508_982773
   KEGG R02549; MetaNetX MNXR95191

14. Phenylethylalcohol:NAD+ oxidoreductase, EC 1.1.1.1
   NAD + 2-phenylethanol <=> H+ + NADH + alpha-Tolualdehyde  (cytosol)
   Genes: NC_010628_1_7714506_7713340
   KEGG R02611; MetaNetX MNXR95722

15. Indole-3-acetaldehyde:NAD+ oxidoreductase, EC 1.2.1.3, 1.1.1.70
   H2O + NAD + Indoleacetaldehyde <=> 2 H+ + NADH + Indoleacetate  (cytosol)
   Genes: NC_010628_1_1438439_1439884 or NC_010628_1_6551287_6552795 or NC_010628_1_981508_982773
   KEGG R02678; MetaNetX MNXR95744

16. 2-Propyn-1-al:NAD+ oxidoreductase, EC 1.2.1.3, 1.1.1.70
   H2O + NAD + 2-Propyn-1-al <=> 2 H+ + NADH + Propynoate  (cytosol)
   Genes: NC_010628_1_1438439_1439884 or NC_010628_1_6551287_6552795 or NC_010628_1_981508_982773
   KEGG R02940; MetaNetX MNXR107839

17. D-Glucuronolactone:NAD+ oxidoreductase, EC 1.2.1.3, 1.1.1.70
   2 H2O + NAD + Glucurone => 3 H+ + NADH + D-Glucarate  (cytosol)
   Genes: NC_010628_1_1438439_1439884 or NC_010628_1_6551287_6552795 or NC_010628_1_981508_982773
   KEGG R02957; MetaNetX MNXR95753

18. 4-Trimethylammoniobutanal:NAD+ 1-oxidoreductase, EC 1.2.1.3, 1.1.1.70
   H2O + NAD + 4-Trimethylammoniobutanal <=> 2 H+ + NADH + gamma-butyrobetaine  (cytosol)
   Genes: NC_010628_1_1438448_1439881 or NC_010628_1_5750450_5749086 or NC_010628_1_6551287_6552795 or NC_010628_1_981508_982773
   KEGG R03283; MetaNetX MNXR108074

19. 3,4-Dihydroxyphenylacetaldehyde:NAD+ oxidoreductase, EC 1.2.1.3, 1.1.1.70
   H2O + NAD + Protocatechuatealdehyde <=> 2 H+ + NADH + Homoprotocatechuate  (cytosol)
   Genes: NC_010628_1_1438448_1439881 or NC_010628_1_6551287_6552795 or NC_010628_1_981508_982773
   KEGG R03300; MetaNetX MNXR94831

20. trans-Oct-2-enoyl-CoA reductase, EC 1.3.1.8
   H+ + NADPH + (2E)-Octenoyl-CoA => NADP + Octanoyl-CoA  (cytosol)
   Genes: NC_010628_1_4312004_4310940
   KEGG R03776; MetaNetX MNXR95371

21. trans-Dodec-2-enoyl-CoA reductase, EC 1.3.1.8
   H+ + NADPH + (2E)-Dodecenoyl-CoA => NADP + Lauroyl-CoA  (cytosol)
   Genes: NC_010628_1_4312004_4310940
   KEGG R03856; MetaNetX MNXR95373

22. (S)-Methylmalonate semialdehyde:NAD+ oxidoreductase, EC 1.2.1.3, 1.1.1.70
   H2O + NAD + 3-Oxo-2-methylpropanoate <=> 2 H+ + NADH + Methylmalonate  (cytosol)
   Genes: NC_010628_1_1438439_1439884 or NC_010628_1_6551287_6552795 or NC_010628_1_981508_982773

23. trans-Tetradec-2-enoyl-CoA reductase, EC 1.3.1.8
   H+ + NADPH + (2E)-Tetradecenoyl-CoA => NADP + Myristoyl-CoA  (cytosol)
   Genes: NC_010628_1_4312004_4310940
   KEGG R03989; MetaNetX MNXR95374

24. Imidazole acetaldehyde:NAD+ oxidoreductase, EC 1.2.1.3, 1.1.1.70
   H2O + NAD + Imidazole acetaldehyde <=> 2 H+ + NADH + 4-Imidazoleacetate  (cytosol)
   Genes: NC_010628_1_1438439_1439884 or NC_010628_1_6551287_6552795 or NC_010628_1_981508_982773
   KEGG R04065; MetaNetX MNXR95745

25. 4-Hydroxyphenylethanol:NAD+ oxidoreductase, EC 1.1.1.1
   NAD + Tyrosol <=> H+ + NADH + 4-Hydroxyphenylacetaldehyde  (cytosol)
   Genes: NC_010628_1_7714506_7713340
   KEGG R04304; MetaNetX MNXR108795

26. trans-Dec-2-enoyl-CoA reductase, EC 1.3.1.8
   H+ + NADPH + (2E)-Decenoyl-CoA => NADP + Decanoyl-CoA  (cytosol)
   Genes: NC_010628_1_4312004_4310940
   KEGG R04753; MetaNetX MNXR109094

27. rxn03282, EC 1.1.1.1
   NAD + 5beta-Cholestane-3alpha,7alpha,26-triol <=> H+ + NADH + 3alpha,7alpha-Dihydroxy-5beta-cholestan-26-al  (cytosol)
   Genes: NC_010628_1_7714506_7713340
   KEGG R04805; MetaNetX MNXR109129

28. 3alpha,7alpha-Dihydroxy-5beta-cholestan-26-al:NAD+ oxidoreductase, EC 1.2.1.3, 1.1.1.70
   H2O + NAD + 3alpha,7alpha-Dihydroxy-5beta-cholestan-26-al <=> 2 H+ + NADH + 3alpha,7alpha-Dihydroxy-5beta-cholestanate  (cytosol)
   Genes: NC_010628_1_1438439_1439884 or NC_010628_1_6551287_6552795 or NC_010628_1_981508_982773
   KEGG R04506; MetaNetX MNXR108934

29. 3,4-Dihydroxyphenylethyleneglycol:NAD+ oxidoreductase, EC 1.1.1.1
   NAD + 3,4-Dihydroxyphenylethyleneglycol <=> H+ + NADH + 3,4-Dihydroxymandelaldehyde  (cytosol)
   Genes: NC_010628_1_7714506_7713340
   KEGG R04880; MetaNetX MNXR94833

30. 3,4-Dihydroxymandelaldehyde:NAD+ oxidoreductase, EC 1.2.1.3, 1.1.1.70
   H2O + NAD + 3,4-Dihydroxymandelaldehyde <=> 2 H+ + NADH + Dihydroxymandelic acid  (cytosol)
   Genes: NC_010628_1_1438406_1439881 or NC_010628_1_6551287_6552795 or NC_010628_1_981508_982773
   KEGG R04882; MetaNetX MNXR109188

31. 3-Methoxy-4-hydroxyphenylglycolaldehyde:NAD+ oxidoreductase, EC 1.2.1.3, 1.1.1.70
   H2O + NAD + 3-Methoxy-4-hydroxyphenylglycolaldehyde <=> 2 H+ + NADH + Vanillylmandelic acid  (cytosol)
   Genes: NC_010628_1_1438406_1439881 or NC_010628_1_6551287_6552795 or NC_010628_1_981508_982773
   KEGG R04891; MetaNetX MNXR109196

32. 5-Hydroxyindoleacetaldehyde:NAD+ oxidoreductase, EC 1.2.1.3, 1.1.1.70
   H2O + NAD + 5-Hydroxyindoleacetaldehyde <=> 2 H+ + NADH + 5-Hydroxyindoleacetate  (cytosol)
   Genes: NC_010628_1_1438439_1439884 or NC_010628_1_6551287_6552795 or NC_010628_1_981508_982773
   KEGG R04903; MetaNetX MNXR109205

33. N4-Acetylaminobutanal:NAD+ oxidoreductase, EC 1.2.1.3, 1.1.1.70
   H2O + NAD + N4-Acetylaminobutanal <=> 2 H+ + NADH + 4-Acetamidobutanoate  (cytosol)
   Genes: NC_010628_1_1438439_1439884 or NC_010628_1_6551287_6552795 or NC_010628_1_981508_982773
   KEGG R05050; MetaNetX MNXR101805

34. Chloroacetaldehyde:NAD+ oxidoreductase, EC 1.2.1.3, 1.1.1.70
   H2O + NAD + 2-Chloroethanal <=> 2 H+ + NADH + Chloroacetic acid  (cytosol)
   Genes: NC_010628_1_1438439_1439884 or NC_010628_1_6551287_6552795 or NC_010628_1_981508_982773
   KEGG R05286; MetaNetX MNXR109457

35. 3-Methylbutanol:NAD(P) oxidoreductase, EC 1.1.1.1
   NAD + Isoamyl alcohol <=> H+ + NADH + 3-Methylbutanal  (cytosol)
   Genes: NC_010628_1_7714506_7713340
   MetaNetX MNXR95720

36. Aldehyde:NAD+ oxidoreductase, EC 1.2.1.3, 1.1.1.70
   H2O + NAD + Perillaldehyde <=> 2 H+ + NADH + Perillic acid  (cytosol)
   Genes: NC_010628_1_1438439_1439884 or NC_010628_1_6551287_6552795 or NC_010628_1_981508_982773
   KEGG R06366; MetaNetX MNXR110183

37. 1-hydroxymethylnaphthalene:NAD+ oxidoreductase, EC 1.1.1.1
   NAD + 1-Naphthalenemethanol <=> H+ + NADH + 1-Naphthaldehyde  (cytosol)
   Genes: NC_010628_1_7714506_7713340
   KEGG R06917; MetaNetX MNXR110642

38. (2-naphthyl)methanol:NAD+ oxidoreductase, EC 1.1.1.1
   NAD + (2-Naphthyl)methanol <=> H+ + NADH + 2-Naphthaldehyde  (cytosol)
   Genes: NC_010628_1_7714506_7713340
   KEGG R06927; MetaNetX MNXR110652

39. trans-Hex-2-enoyl-CoA reductase, EC 1.3.1.8
   H+ + NADPH + (2E)-Hexenoyl-CoA => NADP + Hexanoyl-CoA  (cytosol)
   Genes: NC_010628_1_4312004_4310940
   KEGG R06985; MetaNetX MNXR110699

40. Trichloroethanol:NAD+ oxidoreductase, EC 1.1.1.1
   H+ + NADH + Chloral hydrate => H2O + NAD + Trichloroethanol  (cytosol)
   Genes: NC_010628_1_7714506_7713340
   KEGG R07105; MetaNetX MNXR110813

41. FACOAL140(ISO), EC 6.2.1.3
   ATP + CoA + fa1 => PPi + AMP + fa1coa  (cytosol)
   Genes: NC_010628_1_2510864_2509407

42. FACOAL150(anteiso), EC 6.2.1.3
   ATP + CoA + fa4 => PPi + AMP + fa4coa  (cytosol)
   Genes: NC_010628_1_2510864_2509407

43. FACOAL150(ISO), EC 6.2.1.3
   ATP + CoA + fa3 => PPi + AMP + fa3coa  (cytosol)
   Genes: NC_010628_1_2510864_2509407

44. FACOAL160(ISO), EC 6.2.1.3
   ATP + CoA + fa6 => PPi + AMP + fa6coa  (cytosol)
   Genes: NC_010628_1_2510864_2509407

45. FACOAL170(anteiso), EC 6.2.1.3
   ATP + CoA + fa12 => PPi + AMP + fa12coa  (cytosol)
   Genes: NC_010628_1_2510864_2509407

46. FACOAL170(ISO), EC 6.2.1.3
   ATP + CoA + fa11 => PPi + AMP + fa11coa  (cytosol)
   Genes: NC_010628_1_2510864_2509407

47. acyl-coenzyme A ligase, EC 6.2.1.3
   ATP + CoA + Myristic acid => PPi + H+ + AMP + Myristoyl-CoA  (cytosol)
   Genes: NC_010628_1_2510864_2509407

48. rxn07575, EC 1.3.1.38
   NADPH + (2E)-Octadecenoyl-CoA => NADP + strcoa  (cytosol)
   KEGG R07761; MetaNetX MNXR97895

49. fatty-acid-CoA ligase (decanoate transport via vectoral Co-A coupling), EC 6.2.1.3
   ATP [cytosol] + CoA [cytosol] + H+ [extracellular space] + Decanoate [extracellular space] => PPi [cytosol] + 2 H+ [cytosol] + AMP [cytosol] + Decanoyl-CoA [cytosol]
   Genes: NC_010628_1_2510864_2509407

50. fatty-acid-CoA ligase (dodecanoate transport via vectoral Co-A coupling), EC 6.2.1.3
   ATP [cytosol] + CoA [cytosol] + H+ [extracellular space] + ddca [extracellular space] => PPi [cytosol] + 2 H+ [cytosol] + AMP [cytosol] + Lauroyl-CoA [cytosol]
   Genes: NC_010628_1_2510864_2509407

51. fatty-acid-CoA ligase (tetradecanoate transport via vectoral Co-A coupling), EC 6.2.1.3
   ATP [cytosol] + CoA [cytosol] + H+ [extracellular space] + Myristic acid [extracellular space] => PPi [cytosol] + 2 H+ [cytosol] + AMP [cytosol] + Myristoyl-CoA [cytosol]
   Genes: NC_010628_1_2510864_2509407

52. fatty-acid-CoA ligase (tetradecenoate transport via vectoral Co-A coupling), EC 6.2.1.3
   ATP [cytosol] + CoA [cytosol] + H+ [extracellular space] + tetradecenoate [extracellular space] => PPi [cytosol] + H+ [cytosol] + AMP [cytosol] + Tetradecenoyl-CoA [cytosol]
   Genes: NC_010628_1_2510864_2509407

53. fatty-acid-CoA ligase (hexadecanoate transport via vectoral Co-A coupling), EC 6.2.1.3
   ATP [cytosol] + CoA [cytosol] + H+ [extracellular space] + Palmitate [extracellular space] => PPi [cytosol] + 2 H+ [cytosol] + AMP [cytosol] + Palmitoyl-CoA [cytosol]
   Genes: NC_010628_1_2510864_2509407

54. fatty-acid-CoA ligase (hexadecenoate transport via vectoral Co-A coupling), EC 6.2.1.3
   ATP [cytosol] + CoA [cytosol] + H+ [extracellular space] + hexadecenoate [extracellular space] => PPi [cytosol] + H+ [cytosol] + AMP [cytosol] + Hexadecenoyl-CoA [cytosol]
   Genes: NC_010628_1_2510864_2509407

55. fatty-acid-CoA ligase (octadecanoate transport via vectoral Co-A coupling), EC 6.2.1.3
   ATP [cytosol] + CoA [cytosol] + H+ [extracellular space] + ocdca [extracellular space] => PPi [cytosol] + 2 H+ [cytosol] + AMP [cytosol] + strcoa [cytosol]
   Genes: NC_010628_1_2510864_2509407

56. fatty-acid-CoA ligase (octadecenoate transport via vectoral Co-A coupling), EC 6.2.1.3
   ATP [cytosol] + CoA [cytosol] + H+ [extracellular space] + octadecenoate [extracellular space] => PPi [cytosol] + H+ [cytosol] + AMP [cytosol] + Octadecenoyl-CoA [cytosol]
   Genes: NC_010628_1_2510864_2509407

57. fatty-acid-CoA ligase (hexanoate transport via vectoral Co-A coupling), EC 6.2.1.3
   ATP [cytosol] + CoA [cytosol] + H+ [extracellular space] + Hexanoate [extracellular space] => PPi [cytosol] + 2 H+ [cytosol] + AMP [cytosol] + Hexanoyl-CoA [cytosol]
   Genes: NC_010628_1_2510864_2509407

58. fatty-acid-CoA ligase (octanoate transport via vectoral Co-A coupling), EC 6.2.1.3
   ATP [cytosol] + CoA [cytosol] + H+ [extracellular space] + octanoate [extracellular space] => PPi [cytosol] + 2 H+ [cytosol] + AMP [cytosol] + Octanoyl-CoA [cytosol]
   Genes: NC_010628_1_2510864_2509407

59. fatty-acid--CoA ligase (octadecynoate), EC 6.2.1.3
   ATP + CoA + octadecynoate => PPi + AMP + Octadecynoyl-CoA  (cytosol)
   Genes: NC_010628_1_2510864_2509407

60. acyl-coenzyme A ligase, EC 6.2.1.3
   ATP + CoA + ocdca => PPi + H+ + AMP + strcoa  (cytosol)
   Genes: NC_010628_1_2510864_2509407
   MetaNetX MNXR99164

61. acyl-coenzyme A ligase, EC 6.2.1.3
   ATP + CoA + ddca => PPi + H+ + AMP + Lauroyl-CoA  (cytosol)
   Genes: NC_010628_1_2510864_2509407
   MetaNetX MNXR120051

62. fatty-acid--CoA ligase (decanoate), peroxisomal, EC 6.2.1.3
   ATP + CoA + Decanoate => PPi + H+ + AMP + Decanoyl-CoA  (cytosol)
   Genes: NC_010628_1_2510864_2509407
   MetaNetX MNXR118203

63. 1-octanal dehydrogenase (NAD+), EC 1.2.1.3, 1.1.1.70
   H2O + NAD + octanal <=> 2 H+ + NADH + octanoate  (cytosol)
   Genes: NC_010628_1_1438439_1439884 or NC_010628_1_6551287_6552795 or NC_010628_1_981508_982773
   MetaNetX MNXR95760

64. octanoyl-CoA ligase, EC 6.2.1.3
   ATP + CoA + octanoate => PPi + H+ + AMP + Octanoyl-CoA  (cytosol)
   Genes: NC_010628_1_2510864_2509407
   MetaNetX MNXR99205

65. fatty aldehyde dehydrogenase, EC 1.2.1.3, 1.1.1.70
   H2O + NAD + 1-Octanal <=> 2 H+ + NADH + octanoate  (cytosol)
   Genes: NC_010628_1_1438439_1439884 or NC_010628_1_6551287_6552795 or NC_010628_1_981508_982773

66. fatty-acid--CoA ligase (Iso-C16:1), EC 6.2.1.3
   ATP + CoA + Fatty acid (Iso-C16:1) <=> PPi + H+ + AMP + Iso-C16:1 CoA  (cytosol)
   Genes: NC_010628_1_2510864_2509407

67. fatty-acid--CoA ligase (anteiso-C17:1), EC 6.2.1.3
   ATP + CoA + Fatty acid (Anteiso-C17:1) <=> PPi + H+ + AMP + Anteiso-C17:1 CoA  (cytosol)
   Genes: NC_010628_1_2510864_2509407

68. fatty-acid--CoA ligase (Iso-C17:1), EC 6.2.1.3
   ATP + CoA + Fatty acid (Iso-C17:1) <=> PPi + H+ + AMP + Iso-C17:1 CoA  (cytosol)
   Genes: NC_010628_1_2510864_2509407

69. fatty-acid--CoA ligase (Iso-C14:0), EC 6.2.1.3
   ATP + CoA + fa1 => PPi + AMP + Iso-C14:0 CoA  (cytosol)
   Genes: NC_010628_1_2510864_2509407

70. fatty-acid--CoA ligase (anteiso-C15:0), EC 6.2.1.3
   ATP + CoA + fa4 => PPi + AMP + Anteiso-C15:0 CoA  (cytosol)
   Genes: NC_010628_1_2510864_2509407

71. fatty-acid--CoA ligase (Iso-C15:0), EC 6.2.1.3
   ATP + CoA + fa3 => PPi + AMP + Iso-C15:0 CoA  (cytosol)
   Genes: NC_010628_1_2510864_2509407

72. fatty-acid--CoA ligase (Iso-C16:0), EC 6.2.1.3
   ATP + CoA + fa6 => PPi + AMP + Iso-C16:0 CoA  (cytosol)
   Genes: NC_010628_1_2510864_2509407

73. fatty-acid--CoA ligase (Iso-C17:0), EC 6.2.1.3
   ATP + CoA + fa11 => PPi + AMP + Iso-C17:0 CoA  (cytosol)
   Genes: NC_010628_1_2510864_2509407

74. alcophosphamide:NAD+ oxidoreductase, EC 1.1.1.1
   H+ + NADH + Aldophosphamide <=> NAD + Alcophosphamide  (cytosol)
   Genes: NC_010628_1_7714506_7713340
   KEGG R08281; MetaNetX MNXR111836

75. 2-phenyl-1,3-propanediol monocarbamate:NAD+ oxidoreductase, EC 1.1.1.1
   NAD + 2-Phenyl-1,3-propanediol monocarbamate <=> H+ + NADH + 3-Carbamoyl-2-phenylpropionaldehyde  (cytosol)
   Genes: NC_010628_1_7714506_7713340
   KEGG R08306; MetaNetX MNXR111858

76. 4-hydroxy-5-phenyltetrahydro-1,3-oxazin-2-one:NAD+ oxidoreductase, EC 1.1.1.1
   NAD + 4-Hydroxy-5-phenyltetrahydro-1,3-oxazin-2-one <=> H+ + NADH + 5-Phenyl-1,3-oxazinane-2,4-dione  (cytosol)
   Genes: NC_010628_1_7714506_7713340
   KEGG R08310; MetaNetX MNXR111862

77. acyl coa transferase (c18:1(c9)), EC 6.2.1.3
   ATP + CoA + Oleate => PPi + H+ + AMP + cis-octadec-9-enoyl-coa  (cytosol)
   Genes: NC_010628_1_2510864_2509407
   MetaNetX MNXR122919

78. trans-3-Chloro-2-propene-1-ol:NAD+ oxidoreductase, EC 1.1.1.1
   NAD + trans-3-Chloro-2-propene-1-ol <=> H+ + NADH + 3-Chloroallyl aldehyde  (cytosol)
   Genes: NC_010628_1_7714506_7713340
   KEGG R05233; MetaNetX MNXR109409

79. cis-3-Chloro-2-propene-1-ol:NAD+ oxidoreductase, EC 1.1.1.1
   NAD + cis-3-Chloro-2-propene-1-ol <=> H+ + NADH + cis-3-Chloroallyl aldehyde  (cytosol)
   Genes: NC_010628_1_7714506_7713340
   KEGG R05234; MetaNetX MNXR109410

80. 3-Butyn-1-al:NAD+ oxidoreductase, EC 1.2.1.3, 1.1.1.70
   H2O + NAD + 3-Butyn-1-al <=> 2 H+ + NADH + 3-Butynoate  (cytosol)
   Genes: NC_010628_1_1438439_1439884 or NC_010628_1_6551287_6552795 or NC_010628_1_981508_982773

Subsystem: phytol degradation